AGORA2 Lactococcus lactis subsp cremoris MG1363: Tyrosine metabolism
Organism: Lactococcus lactis subsp cremoris MG1363
3 reactions and 9 genes.
Reactions are grouped by the subsystem they have in other AGORA2 strains.

reaction | equation | compartment | EC | gene rule | PMID
prephenate dehydrogenase | NAD+ + Prephenate -> 3-(4-hydroxyphenyl)pyruvate + CO2 + NADH | cytoplasm | 1.3.1.12 | 416870.9.1974_15.peg | -
Tyrosine Transaminase | 2-Oxoglutarate + L-tyrosine <-> 3-(4-hydroxyphenyl)pyruvate + L-glutamate | cytoplasm | 2.6.1.1, 2.6.1.5, 2.6.1.57, 2.6.1.9 | 416870.9.1183_21.peg or 416870.9.1340_20.peg or 416870.9.2068_21.peg or 416870.9.2228_21.peg or 416870.9.2229_21.peg or 416870.9.2351_21.peg or 416870.9.62_18.peg | -
PrephenateNADP+ oxidoreductase(decarboxylating) | NADP+ + Prephenate -> 3-(4-hydroxyphenyl)pyruvate + CO2 + NADPH | cytoplasm | 1.3.1.13 | LLMG_RS09645 | -

Genes: 416870.9.1974_15.peg, LLMG_RS09645, 416870.9.1183_21.peg, 416870.9.1340_20.peg, 416870.9.2068_21.peg, 416870.9.2228_21.peg, 416870.9.2229_21.peg, 416870.9.2351_21.peg, 416870.9.62_18.peg